One subsystem of AGORA2 Streptococcus agalactiae GB00874, a genome-scale metabolic model of Streptococcus agalactiae GB00874, version 2.01: 7 reactions and 14 genes.

1. (2E,6E)-farnesyl-diphosphate diphosphate-lyase(alpha-farnesene-forming)
   Farnesyl diphosphate ⇌ alpha-Farnesene + Diphosphate  (cytosol)
   Genes: SAG0343_RS121435 or WP_001269902.1

2. Hydroxymethylglutaryl CoA reductase (ir), EC 1.1.1.88
   2 H+ + Hydroxymethylglutaryl-CoA + 2 NADH → CoA + (R)-mevalonate + 2 NAD+  (cytosol)
   Genes: SAG0343_RS121740
   MetaNetX MNXR14942

3. Mevalonate Kinase (ATP) Cytosol
   ATP + (R)-mevalonate → (R)-5-phosphonatomevalonate(3-) + ADP + H+  (cytosol)
   Genes: (WP_000659719.1 or SAG0343_RS121695) or (scrK [WP_000164274.1] or SAG0343_RS120025)
   MetaNetX MNXR3507

4. Phosphomevalonate Kinase, Cytosol
   (R)-5-phosphonatomevalonate(3-) + ATP → (R)-5-Diphosphomevalonate + ADP  (cytosol)
   Genes: SAG0343_RS121705 or WP_000241521.1
   MetaNetX MNXR69766

5. Diphosphomevalonate Decarboxylase, Cytosol
   (R)-5-Diphosphomevalonate + ATP → ADP + CO2 + Isopentenyl diphosphate + phosphate  (cytosol)
   Genes: SAG0343_RS121700 or WP_000348826.1
   MetaNetX MNXR68753

6. Isopentenyl-Diphosphate D-Isomerase, EC 5.3.3.2
   Isopentenyl diphosphate ⇌ Dimethylallyl diphosphate  (cytosol)
   Genes: SAG0343_RS121710
   Rhea 23287; KEGG R01123; MetaNetX MNXR100796

7. Hydroxymethylglutaryl CoA synthase, EC 2.3.3.10
   CoA + H+ + Hydroxymethylglutaryl-CoA ⇌ Acetoacetyl-CoA + Acetyl-CoA + H2O  (cytosol)
   Genes: WP_001244949.1 or SAG0343_RS121745
   MetaNetX MNXR100660

Subsystem: Squalene and cholesterol synthesis